AGORA2 Lactobacillus plantarum 16, a genome-scale metabolic model of Lactobacillus plantarum 16: subsystems with one or two reactions
Reactions are grouped by the subsystem they have in other AGORA2 strains.

- 2-Chloro-cis,cis-muconate + H+ ⇌ Hydrochloric Acid + trans-4-Carboxymethylenebut-2-en-4-olide in the cytoplasm. 2-chloro-2,5-dihydro-5-oxofuran-2-acetate lyase (decyclizing), encoded by WP_016526770.1 or WP_016526652.1 or WP_016526810.1.
- 2-Chloro-2,5-dihydro-5-oxofuran-2-acetate ⇌ 3-Chloro-cis,cis-muconate + H+ in the cytoplasm. (2R)-2-chloro-2,5-dihydro-5-oxofuran-2-acetate lyase (ring-opening), encoded by WP_016526810.1 or WP_016526770.1 or WP_016526652.1.
Subsystem: Chlorocyclohexane and chlorobenzene degradation

- 2-Methylbenzyl alcohol + NAD+ ⇌ 2-Methylbenzaldehyde + H+ + NADH in the cytoplasm. 2-Methylbenzyl alcohol: NAD+ Oxidoreductase, encoded by WP_016526747.1 or WP_016527323.1.
- 2-Hydroxy-3-carboxy-6-oxo-7-methylocta-2,4-dienoate + H+ ⇌ 2-Hydroxy-6-oxo-7-methylocta-2,4-dienoate + CO2 in the cytoplasm. 2-Hydroxy-3-carboxy-6-oxo-7-methylocta-2,4-dienoate carboxy-lyase, encoded by WP_016526687.1.
Subsystem: Xylene degradation

- L-3-Cyanoalanine + 2 H+ ⇌ 3-Aminopropiononitrile + CO2 in the cytoplasm. 3-cyano-L-alanine carboxy-lyase (3-aminopropiononitrile-forming), encoded by WP_016526687.1.
- (Z)-Phenylacetaldehyde oxime ⇌ Benzyl cyanide + H2O in the cytoplasm. (Z)-phenylacetaldehyde-oxime hydro-lyase, encoded by LP16_RS02185 or WP_003646519.1.
Subsystem: Cyanoamino acid metabolism

- (2-Aminoethyl)phosphonate + Pyruvate → L-alanine + Phosphonoacetaldehyde in the cytoplasm. 2 aminoethylphosphonate pyruvate transaminase (EC 2.6.1.37), encoded by LP16_RS02770.
Subsystem: Phosphonate and phosphinate metabolism

- Biuret + H2O ⇌ Allophanate + Ammonium in the cytoplasm. biuret amidohydrolase, encoded by LP16_RS08405 or def or LP16_RS11625.
- Biuret + H2O + H+ ⇌ CO2 + Ammonium + Urea in the cytoplasm. Biuret amidohydrolase, encoded by def or LP16_RS08405 or LP16_RS11625.
Subsystem: Atrazine degradation

- trans-caffeate + H+ ⇌ 3,4-Dihydroxystyrene + CO2 in the cytoplasm. Caffeate carboxy-lyase, encoded by WP_016526687.1.
Subsystem: Caffeine metabolism

- H2O + hexano-6-lactone ⇌ 6-Hydroxyhexanoate + H+ in the cytoplasm. epsilon-Caprolactone lactonohydrolase, encoded by WP_015640916.1.
Subsystem: Caprolactam degradation

- alpha,beta-Dihydroxyethyl-ThDP + formaldehyde ⇌ glycerone + H+ + Thiamine diphosphate in the cytoplasm. alpha,beta-Dihydroxyethyl-TPP:formaldehyde glycolaldehydetransferase, encoded by WP_016527261.1.
- formaldehyde + D-xylulose 5-phosphate(2-) ⇌ glycerone + Glyceraldehyde 3-phosphate in the cytoplasm. D-Xylulose-5-phosphate:formaldehyde glycolaldehydetransferase, encoded by WP_016527261.1.
Subsystem: Methane metabolism

- H2O + Lactulose → D-Fructose + D-Galactose in the cytoplasm. B-galactosidase (Lactulose), encoded by 1327988.3.2803_14.peg.
Subsystem: Heparan sulfate degradation

- D-Galactarate → 5-Dehydro-4-deoxy-D-glucarate + H2O in the cytoplasm. galactarate dehydratase (EC 4.2.1.42), encoded by LP16_RS15320 or WP_016526593.1.
- L-gulono-1,4-lactone + H2O ⇌ L-gulonate + H+ in the cytoplasm. L-Gulono-1,4-lactone lactonohydrolase, encoded by WP_015640916.1.
Subsystem: Ascorbate and aldarate metabolism

- L-Glutamyl-tRNA(Glu) + H+ + NADPH → L-Glutamate 1-semialdehyde + NADP+ + tRNA (Glu) in the cytoplasm. glutamyl-tRNA reductase (EC 1.2.1.70), no gene assigned.
- ATP + L-glutamate + tRNA (Glu) → AMP + L-Glutamyl-tRNA(Glu) + Diphosphate in the cytoplasm. Glutamyl-tRNA synthetase (EC 6.1.1.17), encoded by LP16_RS02600.
Subsystem: tRNA Charging

- H2O + NAD+ + trans-Citral ⇌ Geranic acid + 2 H+ + NADH in the cytoplasm. geranial:NAD+ oxidoreductase, encoded by C7M33_RS01970 or LP16_RS10275.
- 3-Hydroxy-3-(4-methylpent-3-en-1-yl)glutaryl-CoA ⇌ 7-Methyl-3-oxo-6-octenoyl-CoA + Acetate in the cytoplasm. 3-hydroxy-3-(4-methylpent-3-en-1-yl)glutaryl-CoA acetate-lyase, encoded by WP_003646215.1 or LP16_RS13925.
Subsystem: Geraniol degradation

- GTP + H2O → 7,8-dihydroneopterin 3-triphosphate(4-) + Formate + H+ in the cytoplasm. GTP Cyclohydrolase I (EC 3.5.4.16), encoded by 1327988.3.2669_1.peg.
Subsystem: Tetrahydrobiopterin metabolism

- gibberellin A1(1-) + H2O → GA2 + D-Galactose in the cytoplasm. Beta-Galactosidase (EC 3.2.1.23), encoded by WP_011102183.1.
Subsystem: Glycosphingolipid metabolism

- 5(S)-HPETE(1-) + 2 Reduced glutathione → 5(S)-HETE + Oxidized glutathione + H2O in the cytoplasm. Glutathione Peroxidase (EC 1.11.1.9), encoded by C7M33_RS07245 or LP16_RS00965.
Subsystem: Arachidonic acid metabolism

- 3a,7a-Dihydroxy-5b-24-oxocholestanoyl-CoA + CoA → chenodeoxycholoyl coenzyme a + Propanoyl-CoA in the cytoplasm. Propanoyl Coenzyme A C-Acyltransferase cytosolic, encoded by C7M33_RS14465 or LP16_RS07540 or WP_016527291.1 or LP16_RS11360.
- NAD+ + 5beta-cholestane-3alpha,7alpha,26-triol ⇌ H+ + NADH + 3alpha,7alpha-dihydroxy-5beta-cholestan-26-al in the cytoplasm. Alcohol Dehydrogenase Bile Acid Biosynthesis, encoded by LP16_RS15060 or C7M33_RS01395 or LP16_RS11415 or WP_003645142.1 or C7M33_RS09815 or LP16_RS12055 or LP16_RS06425 or WP_003646307.1 or WP_033099008.1 or LP16_RS01415 or LP16_RS14085.
Subsystem: Bile acid synthesis

- H2O + Isochorismate → 2,3-Dihydro-2,3-dihydroxybenzoate + Pyruvate in the cytoplasm. isochorismatase (EC 3.3.2.1), encoded by C7M33_RS02085 or LP16_RS06400.
Subsystem: Biosynthesis of siderophore group nonribosomal peptides

- CTP + 3-Deoxy-D-manno-2-octulosonate → CMP-3-deoxy-D-manno-octulosonate + Diphosphate in the cytoplasm. 3-deoxy-manno-octulosonate cytidylyltransferase (EC 2.7.7.38), encoded by C7M33_RS14885 or LP16_RS07965.
- dTDP-4-dehydro-6-deoxy-L-mannose(2-) + H+ + NADPH ⇌ dTDP-L-rhamnose + NADP+ in the cytoplasm. dTDP-4-dehydrorhamnose reductase, reversible (EC 1.1.1.133), encoded by LP16_RS15325 or LP16_RS15325.
Subsystem: Lipopolysaccharide biosynthesis

- Protein serine ⇌ [Protein]-D-serine in the cytoplasm. [Protein]-L-serine epimerase, encoded by racE or LP16_RS09000.
- ATP + Protein histidine → ADP + H+ + Protein N-pros-phosphohistidine in the cytoplasm. ATP:protein-L-histidine N(pi)-phosphotransferase, encoded by C7M33_RS07200 or WP_003646419.1 or LP16_RS00915 or LP16_RS01330 or LP16_RS08885 or C7M33_RS00930.
Subsystem: Histone phosphorylation

- cis-2-Methyl-5-isopropylhexa-2,5-dienal + H2O + NAD+ ⇌ cis-2-Methyl-5-isopropylhexa-2,5-dienoic acid + 2 H+ + NADH in the cytoplasm. cis-2-Methyl-5-isopropylhexa-2,5-dienal dehydrogenase, encoded by C7M33_RS01970 or LP16_RS10275.
- H2O + NAD+ + trans-2-Methyl-5-isopropylhexa-2,5-dienal ⇌ 2 H+ + NADH + trans-2-Methyl-5-isopropylhexa-2,5-dienoic acid in the cytoplasm. trans-2-Methyl-5-isopropylhexa-2,5-dienal dehydrogenase, encoded by C7M33_RS01970 or LP16_RS10275.
Subsystem: Limonene and pinene degradation

- 2-Oxobutanoate + CO2 ⇌ H+ + Methyloxaloacetate in the cytoplasm. methyloxaloacetate carboxy-lyase (2-oxobutanoate-forming), encoded by LP16_RS06710 or WP_033099041.1.
Subsystem: C5-branched dibasic acid metabolism

- H2O + N-Methyl-2-oxoglutaramate ⇌ 2-Oxoglutarate + methylammonium in the cytoplasm. N-Methyl-2-oxoglutaramate methylamidohydrolase, encoded by WP_003645134.1.
Subsystem: Primary amine metabolism

- Acetaldehyde + CO2 → H+ + 3-oxopropanoate in the cytoplasm. 3-oxopropanoate synthase (EC 4.1.1.-), encoded by WP_016526687.1.
Subsystem: Chloroalkane and chloroalkene degradation

- H+ + Oxaloacetate → CO2 + Pyruvate in the cytoplasm. Oxaloacetate Decarboxylase (EC 1.1.1.38, 1.1.1.40, 4.1.1.-, 4.1.1.3), encoded by WP_033099041.1 or LP16_RS06710.
- ATP + D-glycerate → 3-Phospho-D-glycerate + ADP + H+ in the cytoplasm. ATP:(R)-Glycerate 3-Phosphotransferase Ec:2.7.1.31, encoded by LP16_RS12875 or WP_016527357.1 or LP16_RS09020 or WP_003645789.1 or LP16_RS03410.
Subsystem: Unassigned

- H2O + Phosphonoacetaldehyde → Acetaldehyde + phosphate in the cytoplasm. phosphonoacetaldehyde hydrolase (EC 3.11.1.1), encoded by WP_003644905.1 or LP16_RS02775.
Subsystem: Aminophosphonate metabolism

- H2O + Diphosphate → H+ + 2 phosphate in the cytoplasm. Inorganic Diphosphatase (EC 3.6.1.1), encoded by LP16_RS07120 or WP_003645032.1.
Subsystem: Oxidative phosphorylation

- ATP + Lipoate ⇌ lipoyl-AMP(1-) + Diphosphate in the cytoplasm. RE1944 (EC 2.3.1.65), encoded by LP16_RS10820 or LP16_RS10495.
Subsystem: Lipoate metabolism

- H2O + Sedoheptulose 1,7-bisphosphate → phosphate + Sedoheptulose 7-phosphate in the cytoplasm. Sedoheptulose 1,7-bisphosphate 1-phosphohydrolase, encoded by WP_015640770.1 or LP16_RS10240.
Subsystem: Carbon fixation in photosynthetic organisms

- S-Adenosyl-L-methionine + Phospholipid olefinic fatty acid ⇌ S-Adenosyl-L-homocysteine + H+ + Phospholipid methylene fatty acid in the cytoplasm. S-Adenosyl-L-methionine:unsaturated-phospholipid methyltransferase, encoded by LP16_RS13440.
Subsystem: Isoquinoline alkaloid biosynthesis

- L-arginine + Taurine ⇌ Ornithine + Taurocyamine in the cytoplasm. L-arginine:taurine amidinotransferase, encoded by LP16_RS13825.
Subsystem: Taurine and hypotaurine metabolism

- Hydrogen peroxide + Reduced thioredoxin → 2 H2O + Oxidized thioredoxin in the cytoplasm. hydrogen peroxide reductase (thioredoxin) (EC 1.11.1.7), encoded by LP16_RS01040 or LP16_RS13465 or LP16_RS09010.
Subsystem: ROS detoxification

- N-[(R)-pantothenoyl]-L-cysteinate + ATP ⇌ N-((R)-4-Phosphopantothenoyl)-L-cysteine + ADP + H+ in the cytoplasm. ATP:Pantothenate 4-Phosphotransferase (EC 2.7.1.33), encoded by LP16_RS03600.
Subsystem: CoA catabolism